# Degradation of aromatic compounds - Marinobacterium sediminicola
KEGG pathway msec01220
Organism: Marinobacterium sediminicola (Prokaryotes > Bacteria > other Gammaproteobacteria > Marinobacterium)
Genes are placed on KEGG's reference pathway by orthology. The organism may not use every step.
Class: Pathway map

[Catechol meta-cleavage, catechol => acetyl-CoA / 4-methylcatechol => propanoyl-CoA (module M00569, complete in this genome)]
1) Catechol => 2-Hydroxymuconate semialdehyde. Catechol + Oxygen <=> 2-Hydroxymuconate semialdehyde (R00816, EC 1.13.11.2). Catalysed by catechol 2,3-dioxygenase: LN244_11235, LN244_11380, LN244_11500, LN244_11590.
2) 2-Hydroxymuconate semialdehyde => 2-Hydroxymuconate. 2-Hydroxymuconate semialdehyde + NAD+ + H2O <=> 2-Hydroxymuconate + NADH + H+ (R02762, EC 1.2.1.85). Catalysed by aminomuconate-semialdehyde/2-hydroxymuconate-6-semialdehyde dehydrogenase: LN244_11335.
3) 2-Hydroxymuconate <=> gamma-Oxalocrotonate (R03966, EC 5.3.2.6). Catalysed by 4-oxalocrotonate tautomerase: LN244_11310.
4) gamma-Oxalocrotonate => 2-Hydroxy-2,4-pentadienoate. gamma-Oxalocrotonate <=> 2-Hydroxy-2,4-pentadienoate + CO2 (R02602, EC 4.1.1.77). Catalysed by 2-oxo-3-hexenedioate decarboxylase: dmpH (LN244_11315).
5) 2-Hydroxy-2,4-pentadienoate => 4-Hydroxy-2-oxopentanoate. 2-Hydroxy-2,4-pentadienoate + H2O <=> 4-Hydroxy-2-oxopentanoate (R02601, EC 4.2.1.80). Catalysed by 2-keto-4-pentenoate hydratase: mhpD (LN244_12115); 2-oxopent-4-enoate/cis-2-oxohex-4-enoate hydratase: LN244_04775, dmpE (LN244_11330).
6) 4-Hydroxy-2-oxopentanoate => Pyruvate + Acetaldehyde. Acetaldehyde + Pyruvate <=> 4-Hydroxy-2-oxopentanoate (R00750, EC 4.1.3.39). Catalysed by 4-hydroxy 2-oxovalerate aldolase: dmpG (LN244_12105); 4-hydroxy-2-oxovalerate/4-hydroxy-2-oxohexanoate aldolase: dmpG (LN244_04515), dmpG (LN244_04765), dmpG (LN244_11320).
7) Acetaldehyde => Acetyl-CoA. Acetaldehyde + CoA + NAD+ <=> Acetyl-CoA + NADH + H+ (R00228, EC 1.2.1.10). Catalysed by acetaldehyde dehydrogenase: LN244_12110; acetaldehyde/propanal dehydrogenase: LN244_04510, LN244_04770, LN244_11325.
8) New starting compound: 4-Methylcatechol => 2-Hydroxy-5-methyl-cis,cis-muconic semialdehyde. 4-Methylcatechol + Oxygen <=> 2-Hydroxy-5-methyl-cis,cis-muconic semialdehyde (R05295, EC 1.13.11.2). Catalysed by catechol 2,3-dioxygenase: LN244_11235, LN244_11380, LN244_11500, LN244_11590.
9) 2-Hydroxy-5-methyl-cis,cis-muconic semialdehyde => 2-Hydroxy-5-methyl-cis,cis-muconate. 2-Hydroxy-5-methyl-cis,cis-muconic semialdehyde + NAD+ + H2O <=> 2-Hydroxy-5-methyl-cis,cis-muconate + NADH + H+ (R05353, EC 1.2.1.85). Catalysed by aminomuconate-semialdehyde/2-hydroxymuconate-6-semialdehyde dehydrogenase: LN244_11335.
10) 2-Hydroxy-5-methyl-cis,cis-muconate <=> 2-Oxo-5-methyl-cis-muconate (R05389, EC 5.3.2.6). Catalysed by 4-oxalocrotonate tautomerase: LN244_11310.
11) 2-Oxo-5-methyl-cis-muconate => 2-Hydroxy-cis-hex-2,4-dienoate. 2-Oxo-5-methyl-cis-muconate <=> 2-Hydroxy-cis-hex-2,4-dienoate + CO2 (R05374, EC 4.1.1.77). Catalysed by 2-oxo-3-hexenedioate decarboxylase: dmpH.
12) 2-Hydroxy-cis-hex-2,4-dienoate => 4-Hydroxy-2-oxohexanoic acid. 2-Hydroxy-cis-hex-2,4-dienoate + H2O <=> 4-Hydroxy-2-oxohexanoic acid (R05864, EC 4.2.1.132). Catalysed by 2-oxopent-4-enoate/cis-2-oxohex-4-enoate hydratase: LN244_04775, dmpE.
13) 4-Hydroxy-2-oxohexanoic acid => Pyruvate + Propanal. Propanal + Pyruvate <=> 4-Hydroxy-2-oxohexanoic acid (R05298, EC 4.1.3.43). Catalysed by 4-hydroxy-2-oxovalerate/4-hydroxy-2-oxohexanoate aldolase: dmpG.
14) Propanal => Propanoyl-CoA. Propanal + NAD+ + CoA <=> Propanoyl-CoA + NADH + H+ (R09097, EC 1.2.1.87). Catalysed by acetaldehyde/propanal dehydrogenase: LN244_04510, LN244_04770, LN244_11325.

[Benzoate degradation, benzoate => catechol / methylbenzoate => methylcatechol (module M00551, complete in this genome)]
1) Benzoate => (1R,6S)-1,6-Dihydroxycyclohexa-2,4-diene-1-carboxylate. Benzoate + NADH + H+ + Oxygen <=> (1R,6S)-1,6-Dihydroxycyclohexa-2,4-diene-1-carboxylate + NAD+ (R05621, EC 1.14.12.10). Catalysed by benzoate/toluate 1,2-dioxygenase subunit alpha: benA (LN244_11370); benzoate/toluate 1,2-dioxygenase subunit beta: LN244_11365; benzoate/toluate 1,2-dioxygenase reductase component: LN244_11360.
2) (1R,6S)-1,6-Dihydroxycyclohexa-2,4-diene-1-carboxylate => Catechol. (1R,6S)-1,6-Dihydroxycyclohexa-2,4-diene-1-carboxylate + NAD+ <=> Catechol + NADH + CO2 + H+ (R00813, EC 1.3.1.25). Catalysed by dihydroxycyclohexadiene carboxylate dehydrogenase: LN244_11355.
3) New starting compound: Toluate => cis-1,2-Dihydroxy-4-methylcyclohexa-3,5-diene-1-carboxylate. Toluate + Oxygen + NADH + H+ <=> cis-1,2-Dihydroxy-4-methylcyclohexa-3,5-diene-1-carboxylate + NAD+ (R05290, EC 1.14.12.-). Catalysed by benzoate/toluate 1,2-dioxygenase subunit alpha: benA; benzoate/toluate 1,2-dioxygenase subunit beta: LN244_11365; benzoate/toluate 1,2-dioxygenase reductase component: LN244_11360.
4) cis-1,2-Dihydroxy-4-methylcyclohexa-3,5-diene-1-carboxylate => 4-Methylcatechol. cis-1,2-Dihydroxy-4-methylcyclohexa-3,5-diene-1-carboxylate + NAD+ <=> 4-Methylcatechol + CO2 + NADH + H+ (R05292, EC 1.3.1.67). Catalysed by dihydroxycyclohexadiene carboxylate dehydrogenase: LN244_11355.
5) New starting compound: o-Toluate => 1,2-Dihydroxy-6-methylcyclohexa-3,5-dienecarboxylate. o-Toluate + Oxygen + NADH + H+ <=> 1,2-Dihydroxy-6-methylcyclohexa-3,5-dienecarboxylate + NAD+ (R05428, EC 1.14.12.-). Catalysed by benzoate/toluate 1,2-dioxygenase subunit alpha: benA; benzoate/toluate 1,2-dioxygenase subunit beta: LN244_11365; benzoate/toluate 1,2-dioxygenase reductase component: LN244_11360.
6) 1,2-Dihydroxy-6-methylcyclohexa-3,5-dienecarboxylate => 2,3-Dihydroxytoluene. 1,2-Dihydroxy-6-methylcyclohexa-3,5-dienecarboxylate + NAD+ <=> 2,3-Dihydroxytoluene + NADH + CO2 + H+ (R05314, EC 1.3.1.68). Catalysed by dihydroxycyclohexadiene carboxylate dehydrogenase: LN244_11355.
7) New starting compound: m-Methylbenzoate => 1,6-Dihydroxy-5-methylcyclohexa-2,4-dienecarboxylate. m-Methylbenzoate + NADH + Oxygen + H+ <=> 1,6-Dihydroxy-5-methylcyclohexa-2,4-dienecarboxylate + NAD+ (R05665, EC 1.14.12.-). Catalysed by benzoate/toluate 1,2-dioxygenase subunit alpha: benA; benzoate/toluate 1,2-dioxygenase subunit beta: LN244_11365; benzoate/toluate 1,2-dioxygenase reductase component: LN244_11360.
8) 1,6-Dihydroxy-5-methylcyclohexa-2,4-dienecarboxylate => 2,3-Dihydroxytoluene. 1,6-Dihydroxy-5-methylcyclohexa-2,4-dienecarboxylate + NAD+ <=> 2,3-Dihydroxytoluene + CO2 + NADH + H+ (R05309, EC 1.3.1.-). Catalysed by dihydroxycyclohexadiene carboxylate dehydrogenase: LN244_11355.

[Homoprotocatechuate degradation, homoprotocatechuate => 2-oxohept-3-enedioate (module M00533, complete in this genome)]
1) 3,4-Dihydroxyphenylacetate => 2-Hydroxy-5-carboxymethylmuconate semialdehyde. 3,4-Dihydroxyphenylacetate + Oxygen <=> 2-Hydroxy-5-carboxymethylmuconate semialdehyde (R03303, EC 1.13.11.15). Catalysed by 3,4-dihydroxyphenylacetate 2,3-dioxygenase: hpaD (LN244_12230), hpaD (LN244_12245).
2) 2-Hydroxy-5-carboxymethylmuconate semialdehyde => 5-Carboxymethyl-2-hydroxymuconate. 2-Hydroxy-5-carboxymethylmuconate semialdehyde + NAD+ + H2O <=> 5-Carboxymethyl-2-hydroxymuconate + NADH + H+ (R04418, EC 1.2.1.60). Catalysed by 5-carboxymethyl-2-hydroxymuconic-semialdehyde dehydrogenase: hpaE (LN244_12210).
3) 5-Carboxymethyl-2-hydroxymuconate <=> 5-Carboxy-2-oxohept-3-enedioate (R04379, EC 5.3.3.10). Catalysed by 5-carboxymethyl-2-hydroxymuconate isomerase: LN244_12185.
4) 5-Carboxy-2-oxohept-3-enedioate => 2-Hydroxyhepta-2,4-dienedioate. 5-Carboxy-2-oxohept-3-enedioate <=> 2-Hydroxyhepta-2,4-dienedioate + CO2 (R04380, EC 4.1.1.68). Catalysed by 5-oxopent-3-ene-1,2,5-tricarboxylate decarboxylase / 2-hydroxyhepta-2,4-diene-1,7-dioate isomerase: LN244_12200, LN244_12205.
5) 2-Hydroxyhepta-2,4-dienedioate => 2-Oxohept-3-enedioate. 2-Oxohept-3-enedioate <=> 2-Hydroxyhepta-2,4-dienedioate (R04134, EC 5.3.3.-). Catalysed by 5-oxopent-3-ene-1,2,5-tricarboxylate decarboxylase / 2-hydroxyhepta-2,4-diene-1,7-dioate isomerase: LN244_12200, LN244_12205.

[Benzene degradation, benzene => catechol (module M00548, complete in this genome)]
1) Benzene => Phenol. Benzene + Oxygen + NADH + H+ <=> Phenol + NAD+ + H2O (R10042, EC 1.14.13.244). Catalysed by phenol/toluene 2-monooxygenase (NADH) P3/A3: LN244_11610; phenol/toluene 2-monooxygenase (NADH) P1/A1: LN244_11620; phenol/toluene 2-monooxygenase (NADH) P2/A2: LN244_11615; phenol/toluene 2-monooxygenase (NADH) P4/A4: LN244_11605; phenol/toluene 2-monooxygenase (NADH) P5/A5: LN244_11600; phenol/toluene 2-monooxygenase (NADH) P0/A0: LN244_11625.
2) Phenol => Catechol. Phenol + Oxygen + NADH + H+ <=> Catechol + NAD+ + H2O (R10043, EC 1.14.13.244). Catalysed by phenol/toluene 2-monooxygenase (NADH) P3/A3: LN244_11610; phenol/toluene 2-monooxygenase (NADH) P1/A1: LN244_11620; phenol/toluene 2-monooxygenase (NADH) P2/A2: LN244_11615; phenol/toluene 2-monooxygenase (NADH) P4/A4: LN244_11605; phenol/toluene 2-monooxygenase (NADH) P5/A5: LN244_11600; phenol/toluene 2-monooxygenase (NADH) P0/A0: LN244_11625.

[Trans-cinnamate degradation, trans-cinnamate => acetyl-CoA (module M00545, partly present)]
1) trans-Cinnamate => cis-3-(3-Carboxyethenyl)-3,5-cyclohexadiene-1,2-diol. Reaction R06783. No gene is listed for this step.
2) cis-3-(3-Carboxyethenyl)-3,5-cyclohexadiene-1,2-diol => trans-2,3-Dihydroxycinnamate. Reaction R06785. No gene is listed for this step.
3) From the substrate of step 1: trans-Cinnamate => trans-3-Hydroxycinnamate. Reaction R06781. No gene is listed for this step.
4) trans-3-Hydroxycinnamate => trans-2,3-Dihydroxycinnamate. Reaction R06787. No gene is listed for this step.
5) trans-2,3-Dihydroxycinnamate => 2-Hydroxy-6-ketononatrienedioate. trans-2,3-Dihydroxycinnamate + Oxygen <=> 2-Hydroxy-6-ketononatrienedioate (R06788, EC 1.13.11.16). Catalysed by 2,3-dihydroxyphenylpropionate 1,2-dioxygenase: LN244_12125.
6) 2-Hydroxy-6-ketononatrienedioate => 2-Hydroxy-2,4-pentadienoate. 2-Hydroxy-6-ketononatrienedioate + H2O <=> 2-Hydroxy-2,4-pentadienoate + Fumarate (R06789, EC 3.7.1.14). Catalysed by 2-hydroxy-6-oxonona-2,4-dienedioate hydrolase: LN244_12140.
7) 2-Hydroxy-2,4-pentadienoate => 4-Hydroxy-2-oxopentanoate. Reaction R02601 (mhpD, LN244_04775, dmpE), as in step 5 of module M00569.
8) 4-Hydroxy-2-oxopentanoate => Acetaldehyde. Reaction R00750 (dmpG), as in step 6 of module M00569.
9) Acetaldehyde => Acetyl-CoA. Reaction R00228 (LN244_12110, LN244_04510, LN244_04770, LN244_11325), as in step 7 of module M00569.

[Further reactions]
* 2-Hydroxycyclohexane-1-carbonyl-CoA => 2-Oxocyclohexane-1-carbonyl-CoA. 2-Hydroxycyclohexane-1-carbonyl-CoA + NAD+ <=> 2-Oxocyclohexane-1-carbonyl-CoA + NADH + H+ (R05582, EC 1.1.1.-). Catalysed by 2-hydroxycyclohexanecarboxyl-CoA dehydrogenase: LN244_05070.
* Succinate + 2-Hydroxy-2,4-pentadienoate => 2-Hydroxy-6-oxonona-2,4-diene-1,9-dioate. 2-Hydroxy-2,4-pentadienoate + Succinate <=> 2-Hydroxy-6-oxonona-2,4-diene-1,9-dioate + H2O (R02603, EC 3.7.1.14). Catalysed by 2-hydroxy-6-oxonona-2,4-dienedioate hydrolase: LN244_12140.
* Toluate => cis-1,2-Dihydroxy-4-methylcyclohexa-3,5-diene-1-carboxylate. Toluate + Oxygen + NADPH + H+ <=> cis-1,2-Dihydroxy-4-methylcyclohexa-3,5-diene-1-carboxylate + NADP+ (R05291, EC 1.14.12.-). Catalysed by benzoate/toluate 1,2-dioxygenase subunit alpha: benA; benzoate/toluate 1,2-dioxygenase subunit beta: LN244_11365; benzoate/toluate 1,2-dioxygenase reductase component: LN244_11360.
* cis-1,2-Dihydroxy-4-methylcyclohexa-3,5-diene-1-carboxylate => 4-Methylcatechol. cis-1,2-Dihydroxy-4-methylcyclohexa-3,5-diene-1-carboxylate + NADP+ <=> 4-Methylcatechol + CO2 + NADPH + H+ (R05293, EC 1.3.1.67). Catalysed by dihydroxycyclohexadiene carboxylate dehydrogenase: LN244_11355.
* Benzoate => (1R,6S)-1,6-Dihydroxycyclohexa-2,4-diene-1-carboxylate. Benzoate + NADPH + H+ + Oxygen <=> (1R,6S)-1,6-Dihydroxycyclohexa-2,4-diene-1-carboxylate + NADP+ (R05622, EC 1.14.12.10). Catalysed by benzoate/toluate 1,2-dioxygenase subunit alpha: benA; benzoate/toluate 1,2-dioxygenase subunit beta: LN244_11365; benzoate/toluate 1,2-dioxygenase reductase component: LN244_11360.
* 2,3-Dihydroxytoluene => 2-Hydroxy-6-keto-2,4-heptadienoate. 2,3-Dihydroxytoluene + Oxygen <=> 2-Hydroxy-6-keto-2,4-heptadienoate (R04089, EC 1.13.11.2). Catalysed by catechol 2,3-dioxygenase: LN244_11235, LN244_11380, LN244_11500, LN244_11590.
* Toluene => o-Cresol. Toluene + Oxygen + NADH + H+ <=> o-Cresol + NAD+ + H2O (R03560, EC 1.14.13.243). Catalysed by phenol/toluene 2-monooxygenase (NADH) P3/A3: LN244_11610; phenol/toluene 2-monooxygenase (NADH) P1/A1: LN244_11620; phenol/toluene 2-monooxygenase (NADH) P2/A2: LN244_11615; phenol/toluene 2-monooxygenase (NADH) P4/A4: LN244_11605; phenol/toluene 2-monooxygenase (NADH) P5/A5: LN244_11600; phenol/toluene 2-monooxygenase (NADH) P0/A0: LN244_11625.
* o-Cresol => 2,3-Dihydroxytoluene. o-Cresol + Oxygen + NADH + H+ <=> 2,3-Dihydroxytoluene + NAD+ + H2O (R03608, EC 1.14.13.243). Catalysed by phenol/toluene 2-monooxygenase (NADH) P3/A3: LN244_11610; phenol/toluene 2-monooxygenase (NADH) P1/A1: LN244_11620; phenol/toluene 2-monooxygenase (NADH) P2/A2: LN244_11615; phenol/toluene 2-monooxygenase (NADH) P4/A4: LN244_11605; phenol/toluene 2-monooxygenase (NADH) P5/A5: LN244_11600; phenol/toluene 2-monooxygenase (NADH) P0/A0: LN244_11625.
* Phenol => 4-Hydroxybenzoate. 4-Hydroxybenzoate <=> Phenol + CO2 (R01238, EC 4.1.1.61). Catalysed by flavin prenyltransferase: LN244_03960.
* 3,4-Dihydroxy-9,10-secoandrosta-1,3,5(10)-triene-9,17-dione => 3-Hydroxy-5,9,17-trioxo-4,5:9,10-disecoandrosta-1(10),2-dien-4-oate. 3,4-Dihydroxy-9,10-secoandrosta-1,3,5(10)-triene-9,17-dione + Oxygen <=> 3-Hydroxy-5,9,17-trioxo-4,5:9,10-disecoandrosta-1(10),2-dien-4-oate (R04597, EC 1.13.11.25). Catalysed by 3,4-dihydroxy-9,10-secoandrosta-1,3,5(10)-triene-9,17-dione 4,5-dioxygenase: LN244_05120.
* 3-Hydroxy-5,9,17-trioxo-4,5:9,10-disecoandrosta-1(10),2-dien-4-oate => 3-[(3aS,4S,7aS)-7a-Methyl-1,5-dioxo-octahydro-1H-inden-4-yl]propanoate. 3-Hydroxy-5,9,17-trioxo-4,5:9,10-disecoandrosta-1(10),2-dien-4-oate + H2O <=> 3-[(3aS,4S,7aS)-7a-Methyl-1,5-dioxo-octahydro-1H-inden-4-yl]propanoate + (2Z,4Z)-2-Hydroxyhexa-2,4-dienoate (R09883, EC 3.7.1.17). Catalysed by 4,5:9,10-diseco-3-hydroxy-5,9,17-trioxoandrosta-1(10),2-diene-4-oate hydrolase: LN244_05065.
* 3-Vinylcatechol => 2-Hydroxy-6-oxoocta-2,4,7-trienoate. 3-Vinylcatechol + Oxygen <=> 2-Hydroxy-6-oxoocta-2,4,7-trienoate (R05404, EC 1.13.11.2). Catalysed by catechol 2,3-dioxygenase: LN244_11235, LN244_11380, LN244_11500, LN244_11590.
* Ethylbenzene => cis-1,2-Dihydro-3-ethylcatechol. Ethylbenzene + Oxygen + NADH + H+ <=> cis-1,2-Dihydro-3-ethylcatechol + NAD+ (R05440, EC 1.14.12.-). Catalysed by ethylbenzene dioxygenase subunit alpha: LN244_04480; ethylbenzene dioxygenase ferredoxin component: LN244_04475.
* 3-(2,3-Dihydroxyphenyl)propanoate => 2-Hydroxy-6-oxonona-2,4-diene-1,9-dioate. 3-(2,3-Dihydroxyphenyl)propanoate + Oxygen <=> 2-Hydroxy-6-oxonona-2,4-diene-1,9-dioate (R04376, EC 1.13.11.16). Catalysed by 2,3-dihydroxyphenylpropionate 1,2-dioxygenase: LN244_12125.
* 1-Hydroxymethylnaphthalene => 1-Naphthaldehyde. 1-Hydroxymethylnaphthalene + NAD+ <=> 1-Naphthaldehyde + NADH + H+ (R06917, EC 1.1.1.1). Catalysed by S-(hydroxymethyl)glutathione dehydrogenase / alcohol dehydrogenase: LN244_00880.
* (2-Naphthyl)methanol => 2-Naphthaldehyde. (2-Naphthyl)methanol + NAD+ <=> 2-Naphthaldehyde + NADH + H+ (R06927, EC 1.1.1.1). Catalysed by S-(hydroxymethyl)glutathione dehydrogenase / alcohol dehydrogenase: LN244_00880.
* 2-Fluorobenzoate => 6-Fluorocyclohexadiene-cis,cis-1,2-diol-1-carboxylate. 2-Fluorobenzoate + NADH + H+ + Oxygen <=> 6-Fluorocyclohexadiene-cis,cis-1,2-diol-1-carboxylate + NAD+ (R08101, EC 1.14.12.10). Catalysed by benzoate/toluate 1,2-dioxygenase subunit alpha: benA; benzoate/toluate 1,2-dioxygenase subunit beta: LN244_11365; benzoate/toluate 1,2-dioxygenase reductase component: LN244_11360.
* 3-Fluorobenzoate => 5-Fluorocyclohexadiene-cis,cis-1,2-diol-1-carboxylate. 3-Fluorobenzoate + NADH + H+ + Oxygen <=> 5-Fluorocyclohexadiene-cis,cis-1,2-diol-1-carboxylate + NAD+ (R08109, EC 1.14.12.10). Catalysed by benzoate/toluate 1,2-dioxygenase subunit alpha: benA; benzoate/toluate 1,2-dioxygenase subunit beta: LN244_11365; benzoate/toluate 1,2-dioxygenase reductase component: LN244_11360.
* 5-Fluorocyclohexadiene-cis,cis-1,2-diol-1-carboxylate => 4-Fluorocatechol. 5-Fluorocyclohexadiene-cis,cis-1,2-diol-1-carboxylate + NAD+ <=> 4-Fluorocatechol + NADH + CO2 + H+ (R08112, EC 1.3.1.25). Catalysed by dihydroxycyclohexadiene carboxylate dehydrogenase: LN244_11355.
* 4-Fluorobenzoate => 4-Fluorocyclohexadiene-cis,cis-1,2-diol-1-carboxylate. 4-Fluorobenzoate + NADH + H+ + Oxygen <=> 4-Fluorocyclohexadiene-cis,cis-1,2-diol-1-carboxylate + NAD+ (R08110, EC 1.14.12.10). Catalysed by benzoate/toluate 1,2-dioxygenase subunit alpha: benA; benzoate/toluate 1,2-dioxygenase subunit beta: LN244_11365; benzoate/toluate 1,2-dioxygenase reductase component: LN244_11360.
* 4-Fluorocyclohexadiene-cis,cis-1,2-diol-1-carboxylate => 4-Fluorocatechol. 4-Fluorocyclohexadiene-cis,cis-1,2-diol-1-carboxylate + NAD+ <=> 4-Fluorocatechol + NADH + CO2 + H+ (R08113, EC 1.3.1.25). Catalysed by dihydroxycyclohexadiene carboxylate dehydrogenase: LN244_11355.

[Modules complete in this genome]
* Homoprotocatechuate degradation, homoprotocatechuate => 2-oxohept-3-enedioate (M00533)
* Benzene degradation, benzene => catechol (M00548)
* Benzoate degradation, benzoate => catechol / methylbenzoate => methylcatechol (M00551)
* Catechol meta-cleavage, catechol => acetyl-CoA / 4-methylcatechol => propanoyl-CoA (M00569)
